Pathway: 2-Oxocarboxylic acid metabolism - Mycoplasmoides pneumoniae M129-B7
KEGG pathway mpb01210
Organism: Mycoplasmoides pneumoniae M129-B7 (Prokaryotes > Bacteria > Mycoplasmatota > Mycoplasmoides)
Projected from a reference pathway through KEGG orthologs, so not all of it need apply to this organism.
Class: Pathway map

2-Oxocarboxylic acids, also called 2-oxo acids and alpha-keto acids, are the most elementary set of metabolites that includes pyruvate (2-oxopropanoate), 2-oxobutanoate, oxaloacetate (2-oxosuccinate) and 2-oxoglutarate. This diagram illustrates the architecture of chain extension and modification reaction modules for 2-oxocarboxylic acids. The chain extension module RM001 is a tricarboxylic pathway where acetyl-CoA derived carbon is used to extend the chain length by one. The chain modification modules RM002 (including RM032) and RM033, together with a reductive amination step (RC00006 or RC00036), generate basic and branched-chain amino acids, respectively. The modification module RM030 is used in the biosynthesis of glucosinolates, a class of plant secondary metabolites, for conversion to oxime followed by addition of thio-glucose moiety. Furthermore, the chain extension from 2-oxoadipate to 2-oxosuberate is followed by coenzyme B biosynthesis in methonogenic archaea.

Reactions:
* 2-Oxoglutarate => Succinyl-CoA. 2-Oxoglutarate + CoA + NAD+ <=> Succinyl-CoA + CO2 + NADH + H+ (R08549, EC 1.2.1.105). Catalysed by dihydrolipoyl dehydrogenase: C985_0393.
* 2-Oxoadipate => Glutaryl-CoA. 2-Oxoadipate + CoA + NAD+ <=> Glutaryl-CoA + CO2 + NADH + H+ (R01933, EC 1.2.1.-). Catalysed by dihydrolipoyl dehydrogenase: C985_0393.
* Pyruvate => Acetyl-CoA. Pyruvate + CoA + NAD+ <=> Acetyl-CoA + CO2 + NADH + H+ (R00209, EC 1.2.1.104). Catalysed by pyruvate dehydrogenase E1 component subunit alpha: C985_0396; pyruvate dehydrogenase E1 component subunit beta: C985_0395; dihydrolipoyl dehydrogenase: C985_0393; pyruvate dehydrogenase E2 component (dihydrolipoyllysine-residue acetyltransferase): C985_0394.
* 3-Methyl-2-oxobutanoic acid => 2-Methylpropanoyl-CoA. 3-Methyl-2-oxobutanoic acid + CoA + NAD+ <=> 2-Methylpropanoyl-CoA + CO2 + NADH + H+ (R01210, EC 1.2.1.25). Catalysed by dihydrolipoyl dehydrogenase: C985_0393.
* (S)-3-Methyl-2-oxopentanoic acid => (S)-2-Methylbutanoyl-CoA. (S)-3-Methyl-2-oxopentanoic acid + CoA + NAD+ <=> (S)-2-Methylbutanoyl-CoA + CO2 + NADH + H+ (R03171, EC 1.2.1.25). Catalysed by dihydrolipoyl dehydrogenase: C985_0393.
* 4-Methyl-2-oxopentanoate => 3-Methylbutanoyl-CoA. 4-Methyl-2-oxopentanoate + CoA + NAD+ <=> 3-Methylbutanoyl-CoA + CO2 + NADH + H+ (R01651, EC 1.2.1.25). Catalysed by dihydrolipoyl dehydrogenase: C985_0393.

Modules complete in this genome:
* Pyruvate oxidation, pyruvate => acetyl-CoA (M00307)
